Pathway: Biosynthesis of nucleotide sugars - Arcobacter sp. 15-2
KEGG pathway arco01250
Organism: Arcobacter sp. 15-2 (Prokaryotes > Bacteria > Campylobacterota > Arcobacter)
Genes are placed on KEGG's reference pathway by orthology. The organism may not use every step.
Only part of this genome's gene assignments is listed here.
Class: Pathway map

[Reactions]
alpha-D-Glucosamine 1-phosphate => N-Acetyl-alpha-D-glucosamine 1-phosphate. Acetyl-CoA + alpha-D-Glucosamine 1-phosphate <=> CoA + N-Acetyl-alpha-D-glucosamine 1-phosphate (R05332, EC 2.3.1.157). Catalysed by bifunctional UDP-N-acetylglucosamine pyrophosphorylase / glucosamine-1-phosphate N-acetyltransferase: glmU (ALC152_07290).
N-Acetyl-alpha-D-glucosamine 1-phosphate => UDP-N-acetyl-alpha-D-glucosamine. UTP + N-Acetyl-alpha-D-glucosamine 1-phosphate <=> Diphosphate + UDP-N-acetyl-alpha-D-glucosamine (R00416, EC 2.7.7.23). Catalysed by bifunctional UDP-N-acetylglucosamine pyrophosphorylase / glucosamine-1-phosphate N-acetyltransferase: glmU.
2,4-Bis(acetamido)-2,4,6-trideoxy-beta-L-altropyranose => Pseudaminic acid. 2,4-Bis(acetamido)-2,4,6-trideoxy-beta-L-altropyranose + Phosphoenolpyruvate + H2O <=> Pseudaminic acid + Orthophosphate (R09841, EC 2.5.1.97). Catalysed by pseudaminic acid synthase: pseI (ALC152_10470).
Sedoheptulose 7-phosphate <=> D-glycero-beta-D-manno-Heptose 7-phosphate (R05645, EC 5.3.1.28). Catalysed by D-sedoheptulose 7-phosphate isomerase: gmhA (ALC152_02400).
Sedoheptulose 7-phosphate <=> D-glycero-alpha-D-manno-Heptose 7-phosphate (R09769, EC 5.3.1.28). Catalysed by D-sedoheptulose 7-phosphate isomerase: gmhA.
alpha-D-Glucose 6-phosphate => D-Glucose 1-phosphate. D-Glucose 1-phosphate <=> alpha-D-Glucose 6-phosphate (R00959, EC 5.4.2.2). Catalysed by phosphoglucomutase: pgm (ALC152_17390).
UDP-glucose <=> UDP-alpha-D-galactose (R00291, EC 5.1.3.2). Catalysed by UDP-glucose 4-epimerase: galE (ALC152_14450).
